Ectocarpus_Saccharina_orthofinder (natJimenez/eukaryo_methods): tetrapyrrole biosynthesis II (from glycine)
Organism: an organism or community that the file does not name
3 reactions and 3 genes.

1. porphobilinogen synthase
   2 5-aminolevulinate → H+ + 2 H2O + porphobilinogen  (cytosol)
   Genes: CBN74212.1

2. hydroxymethylbilane synthase
   4 porphobilinogen + H2O → 4 ammonium + preuroporphyrinogen  (cytosol)
   Genes: CBJ30046.1

3. uroporphyrinogen III synthase
   preuroporphyrinogen → H2O + uroporphyrinogen-III  (cytosol)
   Genes: CBN75098.1